Glyoxylate and dicarboxylate metabolism in an organism or community that the file does not name
Subsystem of gapfilled_cpd15432_c0 (C-CoMP-STC/GEM-mit1002), a genome-scale metabolic model of an organism or community that the file does not name. It holds 14 reactions and 15 genes.
The model file names no subsystems; reactions are grouped by the subsystem or pathway that their identifiers have in BiGG, VMH, KEGG or MetaCyc, so a group may be only a fragment of its pathway.

- NAD + Glycerate <=> NADH + H+ + Tartronate semialdehyde in the cytosol. (R)-Glycerate:NAD+ oxidoreductase (EC 1.1.1.60), encoded by 1897.
- Hydroxypyruvate <=> Tartronate semialdehyde in the cytosol. hydroxypyruvate aldose-ketose-isomerase (EC 5.3.1.22), encoded by 354.
- NADP + Glycerate <=> NADPH + H+ + Tartronate semialdehyde in the cytosol. (R)-Glycerate:NADP+ oxidoreductase (EC 1.1.1.60), encoded by 1897.
- Isocitrate <=> Succinate + Glyoxalate in the cytosol. isocitrate glyoxylate-lyase (succinate-forming) (EC 4.1.3.1), encoded by 2733.
- 4-Hydroxy-2-oxoglutarate <=> Pyruvate + Glyoxalate in the cytosol. 4-hydroxy-2-oxoglutarate glyoxylate-lyase (pyruvate-forming) (EC 4.1.3.16, 4.1.3.42), encoded by (2320 or 2349) and (2320 or 2349).
- NAD + Glycolate <=> NADH + Glyoxalate + H+ in the cytosol. Glycolate:NAD+ oxidoreductase (EC 1.1.1.26, 1.1.1.29, 1.1.99.14), no gene assigned.
- NADP + Glycolate <=> NADPH + Glyoxalate + H+ in the cytosol. Glycolate:NADP+ oxidoreductase (EC 1.1.1.26, 1.1.1.79), no gene assigned.
- 2 H2O + O2 => 2 H2O2 in the cytosol. hydrogen-peroxide:hydrogen-peroxide oxidoreductase (EC 1.11.1.21, 1.11.1.6), encoded by 3418 or 447 or 2381 or 3236 or 2428.
- H2O + 10-Formyltetrahydrofolate => Formate + H+ + Tetrahydrofolate in the cytosol. 10-Formyltetrahydrofolate amidohydrolase (EC 3.5.1.10), encoded by 387.
- NAD + Formate => NADH + CO2 in the cytosol. Formate:NAD+ oxidoreductase (EC 1.17.1.9, 1.2.1.2), encoded by 1644.
- NAD + Glycine + Tetrahydrofolate <=> NADH + CO2 + NH3 + 5-10-Methylenetetrahydrofolate in the cytosol. glycine synthase (EC 1.4.4.2, 1.8.1.4, 2.1.2.10), no gene assigned.
- 2 L-Glutamate + 2 Oxidizedferredoxin <=> 2-Oxoglutarate + L-Glutamine + 2 H+ + 2 Reducedferredoxin in the cytosol. L-Glutamate:ferredoxin oxidoreductase (transaminating) (EC 1.4.7.1), encoded by 2045.
- H2O + 2-Phosphoglycolate => Phosphate + Glycolate in the cytosol. 2-Phosphoglycolate phosphohydrolase (EC 3.1.3.18), encoded by 2146 or 1657.
- H2O + NAD + Glycolaldehyde => NADH + 2 H+ + Glycolate in the cytosol. glycolaldehyde:NAD+ oxidoreductase (EC 1.2.1.21), no gene assigned.